Path2Models BMID000000140485: Porphyrin and chlorophyll metabolism
Organism: Atopobium parvulum (strain ATCC 33793 / DSM 20469 / JCM 10300 / VPI 0546)
8 reactions and 9 genes.
The model assigns no subsystems; reactions are grouped by the KEGG pathway of their KEGG reaction, so a group may be only a fragment of its pathway. Arrows are two-way because the pipeline did not curate directions.

- 4 H(+) + uroporphyrinogen III(8-) <=> 4 CO(2) + coproporphyrinogen III(4-) in the intracellular. Uroporphyrinogen-III carboxy-lyase (EC 4.1.1.37), no gene assigned. KEGG R03197.
- 2 CO(2) + 2 5'-deoxyadenosine + protoporphyrinogen(2-) + 2 L-methionine zwitterion <=> 2 S-adenosyl-L-methionine + coproporphyrinogen III(4-) in the intracellular. coproporphyrinogen-III:S-adenosyl-L-methionine oxidoreductase(decarboxylating) (EC 1.3.99.22), encoded by hemW or MetaCyc_GH57_826_MONOMER. KEGG R06895.
- 2 H(+) + dioxygen + coproporphyrinogen III(4-) <=> 2 CO(2) + 2 H2O + protoporphyrinogen(2-) in the intracellular. Coproporphyrinogen:oxygen oxidoreductase(decarboxylating) (EC 1.3.3.3), encoded by hemW. KEGG R03220.
- 2 H(+) + heme b <=> Fe(2+) + Protoporphyrin in the intracellular. protoheme ferro-lyase (protoporphyrin-forming) (EC 4.99.1.1), no gene assigned. KEGG R00310.
- 4 H(+) + 4 Fe(2+) + dioxygen <=> 4 Fe(3+) + 2 H2O in the intracellular. Fe(II):oxygen oxidoreductase (EC 1.16.3.1), encoded by APAR_RS01560. KEGG R00078.
- H2O + ATP + Mg(2+) + Protoporphyrin <=> 3 H(+) + ADP + phosphate + Mg-protoporphyrin in the intracellular. Magnesium-protoporphyrin IX chelatase (EC 6.6.1.1), encoded by MetaCyc_GH57_724_MONOMER. KEGG R03877.
- 2 H2O + 2 ATP + 2 L-glutamine zwitterion + hydrogenobyrinate <=> 2 H(+) + 2 ADP + 2 L-glutamate + 2 phosphate + hydrogenobyrinate a,c-diamide in the intracellular. R05224 (EC 6.3.5.9), encoded by MetaCyc_GH57_1416_MONOMER. KEGG R05224.
- ATP + L-glutamate + tRNA(Glu) <=> diphosphate(3-) + AMP + L-glutamyl-tRNA(Glu) in the intracellular. L-glutamate:tRNA(Glu) ligase (AMP-forming) (EC 6.1.1.17, 6.1.1.24), encoded by gltX or gluQRS or MetaCyc_GH57_517_MONOMER or MetaCyc_GH57_1379_MONOMER. KEGG R05578.

Genes: hemW, MetaCyc_GH57_826_MONOMER, APAR_RS01560, gltX, gluQRS, MetaCyc_GH57_517_MONOMER, MetaCyc_GH57_1379_MONOMER, MetaCyc_GH57_1416_MONOMER, MetaCyc_GH57_724_MONOMER